Metabolic pathways - Streptomyces leeuwenhoekii (part 1 of 10)
KEGG pathway sle01100
Organism: Streptomyces leeuwenhoekii (Prokaryotes > Bacteria > Actinomycetota > Streptomyces)
Derived from the reference map by orthology, which does not show that the pathway is active here.
Class: Pathway map

[beta-Oxidation (module M00087, complete in this genome)]
1. Palmitoyl-CoA <=> trans-Hexadec-2-enoyl-CoA. Palmitoyl-CoA + FAD <=> trans-Hexadec-2-enoyl-CoA + FADH2 (R01279, EC 1.3.3.6, 1.3.8.7, 1.3.8.8). Catalysed by acyl-CoA oxidase: sle_03510; acyl-CoA dehydrogenase: sle_08120, sle_17280, sle_44660, sle_54280.
2. trans-Hexadec-2-enoyl-CoA <=> (S)-3-Hydroxyhexadecanoyl-CoA. (S)-3-Hydroxyhexadecanoyl-CoA <=> trans-Hexadec-2-enoyl-CoA + H2O (R04738, EC 4.2.1.17). Catalysed by enoyl-CoA hydratase: sle_22050, sle_39850, sle_61240; 3-hydroxyacyl-CoA dehydrogenase / enoyl-CoA hydratase / 3-hydroxybutyryl-CoA epimerase: sle_10870, sle_64300.
3. (S)-3-Hydroxyhexadecanoyl-CoA <=> 3-Oxopalmitoyl-CoA. (S)-3-Hydroxyhexadecanoyl-CoA + NAD+ <=> 3-Oxopalmitoyl-CoA + NADH + H+ (R04737, EC 1.1.1.35). Catalysed by 3-hydroxyacyl-CoA dehydrogenase / enoyl-CoA hydratase / 3-hydroxybutyryl-CoA epimerase: sle_10870, sle_64300.
4. 3-Oxopalmitoyl-CoA <=> Tetradecanoyl-CoA + Acetyl-CoA. Tetradecanoyl-CoA + Acetyl-CoA <=> CoA + 3-Oxopalmitoyl-CoA (R03991, EC 2.3.1.16). Catalysed by acetyl-CoA acyltransferase: sle_11240, sle_16810, sle_61190.
5. Tetradecanoyl-CoA <=> trans-Tetradec-2-enoyl-CoA. Tetradecanoyl-CoA + FAD <=> trans-Tetradec-2-enoyl-CoA + FADH2 (R03990, EC 1.3.3.6, 1.3.8.7, 1.3.8.8). Catalysed by acyl-CoA oxidase: sle_03510; acyl-CoA dehydrogenase: sle_08120, sle_17280, sle_44660, sle_54280.
6. trans-Tetradec-2-enoyl-CoA <=> (S)-3-Hydroxytetradecanoyl-CoA. (S)-3-Hydroxytetradecanoyl-CoA <=> trans-Tetradec-2-enoyl-CoA + H2O (R04740, EC 4.2.1.17). Catalysed by enoyl-CoA hydratase: sle_22050, sle_39850, sle_61240; 3-hydroxyacyl-CoA dehydrogenase / enoyl-CoA hydratase / 3-hydroxybutyryl-CoA epimerase: sle_10870, sle_64300.
7. (S)-3-Hydroxytetradecanoyl-CoA <=> 3-Oxotetradecanoyl-CoA. (S)-3-Hydroxytetradecanoyl-CoA + NAD+ <=> 3-Oxotetradecanoyl-CoA + NADH (R04739, EC 1.1.1.35). Catalysed by 3-hydroxyacyl-CoA dehydrogenase / enoyl-CoA hydratase / 3-hydroxybutyryl-CoA epimerase: sle_10870, sle_64300.
8. 3-Oxotetradecanoyl-CoA <=> Lauroyl-CoA + Acetyl-CoA. Lauroyl-CoA + Acetyl-CoA <=> CoA + 3-Oxotetradecanoyl-CoA (R03858, EC 2.3.1.16). Catalysed by acetyl-CoA acyltransferase: sle_11240, sle_16810, sle_61190.
9. Lauroyl-CoA <=> 2-trans-Dodecenoyl-CoA. Lauroyl-CoA + FAD <=> 2-trans-Dodecenoyl-CoA + FADH2 (R03857, EC 1.3.3.6, 1.3.8.7, 1.3.8.8). Catalysed by acyl-CoA oxidase: sle_03510; acyl-CoA dehydrogenase: sle_08120, sle_17280, sle_44660, sle_54280.
10. 2-trans-Dodecenoyl-CoA <=> (S)-3-Hydroxydodecanoyl-CoA. (S)-3-Hydroxydodecanoyl-CoA <=> 2-trans-Dodecenoyl-CoA + H2O (R04170, EC 4.2.1.17). Catalysed by enoyl-CoA hydratase: sle_22050, sle_39850, sle_61240; 3-hydroxyacyl-CoA dehydrogenase / enoyl-CoA hydratase / 3-hydroxybutyryl-CoA epimerase: sle_10870, sle_64300.
11. (S)-3-Hydroxydodecanoyl-CoA <=> 3-Oxododecanoyl-CoA. (S)-3-Hydroxydodecanoyl-CoA + NAD+ <=> 3-Oxododecanoyl-CoA + NADH + H+ (R04741, EC 1.1.1.35). Catalysed by 3-hydroxyacyl-CoA dehydrogenase / enoyl-CoA hydratase / 3-hydroxybutyryl-CoA epimerase: sle_10870, sle_64300.
12. 3-Oxododecanoyl-CoA <=> Decanoyl-CoA + Acetyl-CoA. Decanoyl-CoA + Acetyl-CoA <=> CoA + 3-Oxododecanoyl-CoA (R04742, EC 2.3.1.16). Catalysed by acetyl-CoA acyltransferase: sle_11240, sle_16810, sle_61190.
13. Decanoyl-CoA <=> trans-Dec-2-enoyl-CoA. Decanoyl-CoA + FAD <=> trans-Dec-2-enoyl-CoA + FADH2 (R04754, EC 1.3.3.6, 1.3.8.7, 1.3.8.8). Catalysed by acyl-CoA oxidase: sle_03510; acyl-CoA dehydrogenase: sle_08120, sle_17280, sle_44660, sle_54280.
14. trans-Dec-2-enoyl-CoA <=> (S)-Hydroxydecanoyl-CoA. (S)-Hydroxydecanoyl-CoA <=> trans-Dec-2-enoyl-CoA + H2O (R04744, EC 4.2.1.17). Catalysed by enoyl-CoA hydratase: sle_22050, sle_39850, sle_61240; 3-hydroxyacyl-CoA dehydrogenase / enoyl-CoA hydratase / 3-hydroxybutyryl-CoA epimerase: sle_10870, sle_64300.
15. (S)-Hydroxydecanoyl-CoA <=> 3-Oxodecanoyl-CoA. Reaction R04743. No gene is listed for this step.
16. 3-Oxodecanoyl-CoA <=> Octanoyl-CoA + Acetyl-CoA. Octanoyl-CoA + Acetyl-CoA <=> CoA + 3-Oxodecanoyl-CoA (R03778, EC 2.3.1.16). Catalysed by acetyl-CoA acyltransferase: sle_11240, sle_16810, sle_61190.
17. Octanoyl-CoA <=> trans-Oct-2-enoyl-CoA. Octanoyl-CoA + FAD <=> trans-Oct-2-enoyl-CoA + FADH2 (R03777, EC 1.3.3.6, 1.3.8.7, 1.3.8.8). Catalysed by acyl-CoA oxidase: sle_03510; acyl-CoA dehydrogenase: sle_08120, sle_17280, sle_44660, sle_54280.
18. trans-Oct-2-enoyl-CoA <=> (S)-3-Hydroxyoctanoyl-CoA. (S)-3-Hydroxyoctanoyl-CoA <=> trans-Oct-2-enoyl-CoA + H2O (R04746, EC 4.2.1.17). Catalysed by enoyl-CoA hydratase: sle_22050, sle_39850, sle_61240; 3-hydroxyacyl-CoA dehydrogenase / enoyl-CoA hydratase / 3-hydroxybutyryl-CoA epimerase: sle_10870, sle_64300.
19. (S)-3-Hydroxyoctanoyl-CoA <=> 3-Oxooctanoyl-CoA. (S)-3-Hydroxyoctanoyl-CoA + NAD+ <=> 3-Oxooctanoyl-CoA + NADH + H+ (R04745, EC 1.1.1.35). Catalysed by 3-hydroxyacyl-CoA dehydrogenase / enoyl-CoA hydratase / 3-hydroxybutyryl-CoA epimerase: sle_10870, sle_64300.
20. 3-Oxooctanoyl-CoA <=> Hexanoyl-CoA + Acetyl-CoA. Hexanoyl-CoA + Acetyl-CoA <=> CoA + 3-Oxooctanoyl-CoA (R04747, EC 2.3.1.16). Catalysed by acetyl-CoA acyltransferase: sle_11240, sle_16810, sle_61190.
21. Hexanoyl-CoA <=> trans-Hex-2-enoyl-CoA. Hexanoyl-CoA + FAD <=> trans-Hex-2-enoyl-CoA + FADH2 (R04751, EC 1.3.3.6, 1.3.8.7, 1.3.8.8). Catalysed by acyl-CoA oxidase: sle_03510; acyl-CoA dehydrogenase: sle_08120, sle_17280, sle_44660, sle_54280.
22. trans-Hex-2-enoyl-CoA <=> (S)-Hydroxyhexanoyl-CoA. (S)-Hydroxyhexanoyl-CoA <=> trans-Hex-2-enoyl-CoA + H2O (R04749, EC 4.2.1.17). Catalysed by enoyl-CoA hydratase: sle_22050, sle_39850, sle_61240; 3-hydroxyacyl-CoA dehydrogenase / enoyl-CoA hydratase / 3-hydroxybutyryl-CoA epimerase: sle_10870, sle_64300.
23. (S)-Hydroxyhexanoyl-CoA <=> 3-Oxohexanoyl-CoA. (S)-Hydroxyhexanoyl-CoA + NAD+ <=> 3-Oxohexanoyl-CoA + NADH + H+ (R04748, EC 1.1.1.35). Catalysed by 3-hydroxyacyl-CoA dehydrogenase / enoyl-CoA hydratase / 3-hydroxybutyryl-CoA epimerase: sle_10870, sle_64300.
24. 3-Oxohexanoyl-CoA <=> Butanoyl-CoA + Acetyl-CoA. Acetyl-CoA + Butanoyl-CoA <=> CoA + 3-Oxohexanoyl-CoA (R01177, EC 2.3.1.16, 2.3.1.9). Catalysed by acetyl-CoA C-acetyltransferase: sle_10880, sle_22560, sle_30990, sle_41950, sle_64310; acetyl-CoA acyltransferase: sle_11240, sle_16810, sle_61190.
25. Butanoyl-CoA <=> Crotonoyl-CoA. Butanoyl-CoA + FAD <=> FADH2 + Crotonoyl-CoA (R01175, EC 1.3.3.6, 1.3.8.7). Catalysed by acyl-CoA oxidase: sle_03510; acyl-CoA dehydrogenase: sle_08120, sle_17280, sle_44660, sle_54280.
26. Crotonoyl-CoA <=> (S)-3-Hydroxybutanoyl-CoA. (S)-3-Hydroxybutanoyl-CoA <=> Crotonoyl-CoA + H2O (R03026, EC 4.2.1.17). Catalysed by enoyl-CoA hydratase: sle_22050, sle_39850, sle_61240; 3-hydroxyacyl-CoA dehydrogenase / enoyl-CoA hydratase / 3-hydroxybutyryl-CoA epimerase: sle_10870, sle_64300.
27. (S)-3-Hydroxybutanoyl-CoA <=> Acetoacetyl-CoA. (S)-3-Hydroxybutanoyl-CoA + NAD+ <=> Acetoacetyl-CoA + NADH + H+ (R01975, EC 1.1.1.35). Catalysed by 3-hydroxyacyl-CoA dehydrogenase / enoyl-CoA hydratase / 3-hydroxybutyryl-CoA epimerase: sle_10870, sle_64300.
28. Acetoacetyl-CoA <=> Acetyl-CoA. 2 Acetyl-CoA <=> CoA + Acetoacetyl-CoA (R00238, EC 2.3.1.16, 2.3.1.9). Catalysed by acetyl-CoA C-acetyltransferase: sle_10880, sle_22560, sle_30990, sle_41950, sle_64310; acetyl-CoA acyltransferase: sle_11240, sle_16810, sle_61190.

[Citrate cycle (TCA cycle, Krebs cycle) (module M00009, complete in this genome)]
1. Acetyl-CoA + Oxaloacetate <=> Citrate. Citrate + CoA <=> Acetyl-CoA + H2O + Oxaloacetate (R00351, EC 2.3.3.1). Catalysed by citrate synthase: sle_39880, sle_45080.
2. Citrate <=> Isocitrate. Citrate <=> cis-Aconitate + H2O (R01325, EC 4.2.1.3). Catalysed by aconitate hydratase: sle_17110. Then: Isocitrate <=> cis-Aconitate + H2O (R01900, EC 4.2.1.3). Catalysed by aconitate hydratase: sle_17110. Alternatively: Citrate <=> Isocitrate (R01324, EC 4.2.1.3). Catalysed by aconitate hydratase: sle_17110.
3. Isocitrate <=> 2-Oxoglutarate. Isocitrate + NADP+ <=> Oxalosuccinate + NADPH + H+ (R01899, EC 1.1.1.42). Catalysed by isocitrate dehydrogenase: sle_08270. Then: Oxalosuccinate <=> 2-Oxoglutarate + CO2 (R00268, EC 1.1.1.42). Catalysed by isocitrate dehydrogenase: sle_08270. Alternatively: Isocitrate + NADP+ <=> 2-Oxoglutarate + CO2 + NADPH + H+ (R00267, EC 1.1.1.42). Catalysed by isocitrate dehydrogenase: sle_08270.
4. 2-Oxoglutarate + Enzyme N6-(lipoyl)lysine => [Dihydrolipoyllysine-residue succinyltransferase] S-succinyldihydrolipoyllysine. 2-Oxoglutarate + Thiamin diphosphate <=> 3-Carboxy-1-hydroxypropyl-ThPP + CO2 (R00621, EC 1.2.4.2). Catalysed by multifunctional 2-oxoglutarate metabolism enzyme: sle_24580. Then: 3-Carboxy-1-hydroxypropyl-ThPP + Enzyme N6-(lipoyl)lysine <=> [Dihydrolipoyllysine-residue succinyltransferase] S-succinyldihydrolipoyllysine + Thiamin diphosphate (R03316, EC 1.2.4.2). Catalysed by multifunctional 2-oxoglutarate metabolism enzyme: sle_24580. Alternatively: 2-Oxoglutarate + Enzyme N6-(lipoyl)lysine <=> [Dihydrolipoyllysine-residue succinyltransferase] S-succinyldihydrolipoyllysine + CO2 (R01700, EC 1.2.4.2). Catalysed by multifunctional 2-oxoglutarate metabolism enzyme: sle_24580.
5. [Dihydrolipoyllysine-residue succinyltransferase] S-succinyldihydrolipoyllysine => Succinyl-CoA + Enzyme N6-(dihydrolipoyl)lysine. Succinyl-CoA + Enzyme N6-(dihydrolipoyl)lysine <=> CoA + [Dihydrolipoyllysine-residue succinyltransferase] S-succinyldihydrolipoyllysine (R02570, EC 2.3.1.61). Catalysed by multifunctional 2-oxoglutarate metabolism enzyme: sle_24580.
6. Enzyme N6-(dihydrolipoyl)lysine <=> Enzyme N6-(lipoyl)lysine. Enzyme N6-(dihydrolipoyl)lysine + NAD+ <=> Enzyme N6-(lipoyl)lysine + NADH + H+ (R07618, EC 1.8.1.4). Catalysed by dihydrolipoyl dehydrogenase: sle_15980, sle_49600.
Alternative to steps 4-5: 2-Oxoglutarate <=> Succinyl-CoA. 2 Reduced ferredoxin + Succinyl-CoA + CO2 + 2 H+ <=> 2 Oxidized ferredoxin + 2-Oxoglutarate + CoA (R01197, EC 1.2.7.11, 1.2.7.3). Catalysed by 2-oxoglutarate/2-oxoacid ferredoxin oxidoreductase subunit alpha: sle_30300; 2-oxoglutarate/2-oxoacid ferredoxin oxidoreductase subunit beta: sle_30310.
7. Succinyl-CoA <=> Succinate. ATP + Succinate + CoA <=> ADP + Orthophosphate + Succinyl-CoA (R00405, EC 6.2.1.5). Catalysed by succinyl-CoA synthetase alpha subunit: sle_28670; succinyl-CoA synthetase beta subunit: sle_28680.
8. Succinate <=> Fumarate. Quinone + Succinate <=> Hydroquinone + Fumarate (R02164, EC 1.3.5.1). Catalysed by succinate dehydrogenase flavoprotein subunit: sle_07040, sle_26300, sle_28180; succinate dehydrogenase iron-sulfur subunit: sle_07030, sle_26310, sle_28190; succinate dehydrogenase cytochrome b subunit: sle_07050, sle_28160; succinate dehydrogenase membrane anchor subunit: sle_28170.
9. Fumarate <=> (S)-Malate. (S)-Malate <=> Fumarate + H2O (R01082, EC 4.2.1.2). Catalysed by fumarate hydratase, class I: sle_26640; fumarate hydratase, class II: sle_26650.
10. (S)-Malate <=> Oxaloacetate. (S)-Malate + NAD+ <=> Oxaloacetate + NADH + H+ (R00342, EC 1.1.1.37). Catalysed by malate dehydrogenase: sle_28550.

[Pentose phosphate pathway (Pentose phosphate cycle) (module M00004, complete in this genome)]
1. beta-D-Glucose 6-phosphate <=> D-Glucono-1,5-lactone 6-phosphate. beta-D-Glucose 6-phosphate + NADP+ <=> D-Glucono-1,5-lactone 6-phosphate + NADPH + H+ (R02736, EC 1.1.1.363, 1.1.1.49). Catalysed by glucose-6-phosphate 1-dehydrogenase: sle_11620, sle_52050. Alternatively: beta-D-Glucose 6-phosphate + NAD+ <=> D-Glucono-1,5-lactone 6-phosphate + NADH + H+ (R10907, EC 1.1.1.363). Catalysed by glucose-6-phosphate 1-dehydrogenase: sle_11620, sle_52050.
2. D-Glucono-1,5-lactone 6-phosphate <=> 6-Phospho-D-gluconate. D-Glucono-1,5-lactone 6-phosphate + H2O <=> 6-Phospho-D-gluconate (R02035, EC 3.1.1.31). Catalysed by 6-phosphogluconolactonase: sle_52030.
3. 6-Phospho-D-gluconate <=> D-Ribulose 5-phosphate. 6-Phospho-D-gluconate + NADP+ <=> D-Ribulose 5-phosphate + CO2 + NADPH + H+ (R01528, EC 1.1.1.44). Catalysed by 6-phosphogluconate dehydrogenase: sle_11650, sle_35940. Alternatively: 6-Phospho-D-gluconate + NAD+ <=> D-Ribulose 5-phosphate + CO2 + NADH + H+ (R10221, EC 1.1.1.343). Catalysed by 6-phosphogluconate dehydrogenase: sle_11650, sle_35940.
4. D-Ribulose 5-phosphate <=> D-Xylulose 5-phosphate (R01529, EC 5.1.3.1). Catalysed by ribulose-phosphate 3-epimerase: sle_56380.
5. From the product of step 3: D-Ribulose 5-phosphate <=> D-Ribose 5-phosphate. D-Ribose 5-phosphate <=> D-Ribulose 5-phosphate (R01056, EC 5.3.1.6). Catalysed by ribose 5-phosphate isomerase B: sle_46110, sle_58730.
6. D-Ribose 5-phosphate + D-Xylulose 5-phosphate <=> Sedoheptulose 7-phosphate + D-Glyceraldehyde 3-phosphate. Sedoheptulose 7-phosphate + D-Glyceraldehyde 3-phosphate <=> D-Ribose 5-phosphate + D-Xylulose 5-phosphate (R01641, EC 2.2.1.1). Catalysed by transketolase: sle_09700, sle_09710, sle_11600, sle_12830, sle_52070.
7. Sedoheptulose 7-phosphate + D-Glyceraldehyde 3-phosphate <=> D-Erythrose 4-phosphate + D-Fructose 6-phosphate (R08575, EC 2.2.1.2). Catalysed by transaldolase: sle_11610, sle_52060.
8. D-Erythrose 4-phosphate + D-Xylulose 5-phosphate <=> D-Fructose 6-phosphate + D-Glyceraldehyde 3-phosphate. D-Fructose 6-phosphate + D-Glyceraldehyde 3-phosphate <=> D-Erythrose 4-phosphate + D-Xylulose 5-phosphate (R01067, EC 2.2.1.1). Catalysed by transketolase: sle_09700, sle_09710, sle_11600, sle_12830, sle_52070.
9. D-Fructose 6-phosphate <=> alpha-D-Glucose 6-phosphate. alpha-D-Glucose 6-phosphate <=> D-Fructose 6-phosphate (R13199, EC 5.3.1.9). Catalysed by glucose-6-phosphate isomerase: sle_11640, sle_51990.
10. alpha-D-Glucose 6-phosphate <=> beta-D-Glucose 6-phosphate (R02739, EC 5.3.1.9). Catalysed by glucose-6-phosphate isomerase: sle_11640, sle_51990.

[Valine/isoleucine biosynthesis, pyruvate => valine / 2-oxobutanoate => isoleucine (module M00019, complete in this genome)]
1. Pyruvate <=> (S)-2-Acetolactate. (S)-2-Acetolactate + CO2 <=> 2 Pyruvate (R00226, EC 2.2.1.6). Catalysed by acetolactate synthase I/II/III large subunit: sle_03050, sle_21470, sle_44740; acetolactate synthase I/III small subunit: sle_21460.
2. (S)-2-Acetolactate <=> 3-Hydroxy-3-methyl-2-oxobutanoic acid (R05071, EC 1.1.1.86). Catalysed by ketol-acid reductoisomerase: sle_21450.
3. 3-Hydroxy-3-methyl-2-oxobutanoic acid => (R)-2,3-Dihydroxy-3-methylbutanoate. (R)-2,3-Dihydroxy-3-methylbutanoate + NADP+ <=> 3-Hydroxy-3-methyl-2-oxobutanoic acid + NADPH + H+ (R04440, EC 1.1.1.86). Catalysed by ketol-acid reductoisomerase: sle_21450.
Alternative to steps 2-3: (S)-2-Acetolactate => (R)-2,3-Dihydroxy-3-methylbutanoate. (R)-2,3-Dihydroxy-3-methylbutanoate + NADP+ <=> (S)-2-Acetolactate + NADPH + H+ (R04439, EC 1.1.1.86). Catalysed by ketol-acid reductoisomerase: sle_21450.
4. (R)-2,3-Dihydroxy-3-methylbutanoate <=> 3-Methyl-2-oxobutanoic acid. (R)-2,3-Dihydroxy-3-methylbutanoate <=> 3-Methyl-2-oxobutanoic acid + H2O (R04441, EC 4.2.1.9). Catalysed by dihydroxy-acid dehydratase: sle_31780.
5. 3-Methyl-2-oxobutanoic acid <=> L-Valine. L-Valine + 2-Oxoglutarate <=> 3-Methyl-2-oxobutanoic acid + L-Glutamate (R01214, EC 2.6.1.42). Catalysed by branched-chain amino acid aminotransferase: sle_21300, sle_55630.
6. New starting compound: 2-Oxobutanoate <=> (S)-2-Aceto-2-hydroxybutanoate. Pyruvate + 2-Oxobutanoate <=> (S)-2-Aceto-2-hydroxybutanoate + CO2 (R08648, EC 2.2.1.6). Catalysed by acetolactate synthase I/II/III large subunit: sle_03050, sle_21470, sle_44740; acetolactate synthase I/III small subunit: sle_21460.
7. (S)-2-Aceto-2-hydroxybutanoate <=> (R)-3-Hydroxy-3-methyl-2-oxopentanoate (R05069, EC 1.1.1.86). Catalysed by ketol-acid reductoisomerase: sle_21450.
8. (R)-3-Hydroxy-3-methyl-2-oxopentanoate => (R)-2,3-Dihydroxy-3-methylpentanoate. (R)-2,3-Dihydroxy-3-methylpentanoate + NADP+ <=> (R)-3-Hydroxy-3-methyl-2-oxopentanoate + NADPH + H+ (R05068, EC 1.1.1.86). Catalysed by ketol-acid reductoisomerase: sle_21450.
9. (R)-2,3-Dihydroxy-3-methylpentanoate <=> (S)-3-Methyl-2-oxopentanoic acid. (R)-2,3-Dihydroxy-3-methylpentanoate <=> (S)-3-Methyl-2-oxopentanoic acid + H2O (R05070, EC 4.2.1.9). Catalysed by dihydroxy-acid dehydratase: sle_31780.
10. (S)-3-Methyl-2-oxopentanoic acid <=> L-Isoleucine. L-Isoleucine + 2-Oxoglutarate <=> (S)-3-Methyl-2-oxopentanoic acid + L-Glutamate (R02199, EC 2.6.1.42). Catalysed by branched-chain amino acid aminotransferase: sle_21300, sle_55630.

[De novo purine biosynthesis, PRPP + glutamine => IMP (module M00048, complete in this genome)]
1. 5-Phospho-alpha-D-ribose 1-diphosphate + L-Glutamine <=> 5-Phosphoribosylamine. 5-Phosphoribosylamine + Diphosphate + L-Glutamate <=> L-Glutamine + 5-Phospho-alpha-D-ribose 1-diphosphate + H2O (R01072, EC 2.4.2.14). Catalysed by amidophosphoribosyltransferase: sle_37520.
2. 5-Phosphoribosylamine <=> 5'-Phosphoribosylglycinamide. ATP + 5-Phosphoribosylamine + Glycine <=> ADP + Orthophosphate + 5'-Phosphoribosylglycinamide (R04144, EC 6.3.4.13). Catalysed by phosphoribosylamine---glycine ligase: sle_37370.
3. 5'-Phosphoribosylglycinamide <=> 5'-Phosphoribosyl-N-formylglycinamide. 10-Formyltetrahydrofolate + 5'-Phosphoribosylglycinamide <=> Tetrahydrofolate + 5'-Phosphoribosyl-N-formylglycinamide (R04325, EC 2.1.2.2). Catalysed by phosphoribosylglycinamide formyltransferase 1: sle_28630.
4. 5'-Phosphoribosyl-N-formylglycinamide <=> 2-(Formamido)-N1-(5'-phosphoribosyl)acetamidine. ATP + 5'-Phosphoribosyl-N-formylglycinamide + L-Glutamine + H2O <=> ADP + Orthophosphate + 2-(Formamido)-N1-(5'-phosphoribosyl)acetamidine + L-Glutamate (R04463, EC 6.3.5.3). Catalysed by phosphoribosylformylglycinamidine synthase subunit PurS: sle_37470; phosphoribosylformylglycinamidine synthase subunit PurQ / glutaminase: sle_37480; phosphoribosylformylglycinamidine synthase subunit PurL: sle_37490.
5. 2-(Formamido)-N1-(5'-phosphoribosyl)acetamidine <=> Aminoimidazole ribotide. ATP + 2-(Formamido)-N1-(5'-phosphoribosyl)acetamidine <=> ADP + Orthophosphate + Aminoimidazole ribotide (R04208, EC 6.3.3.1). Catalysed by phosphoribosylformylglycinamidine cyclo-ligase: sle_37530.
6. Aminoimidazole ribotide <=> 5-Carboxyamino-1-(5-phospho-D-ribosyl)imidazole. ATP + Aminoimidazole ribotide + HCO3- <=> ADP + Orthophosphate + 5-Carboxyamino-1-(5-phospho-D-ribosyl)imidazole (R07404, EC 6.3.4.18). Catalysed by 5-(carboxyamino)imidazole ribonucleotide synthase: sle_42150.
7. 5-Carboxyamino-1-(5-phospho-D-ribosyl)imidazole <=> 1-(5-Phospho-D-ribosyl)-5-amino-4-imidazolecarboxylate (R07405, EC 5.4.99.18). Catalysed by 5-(carboxyamino)imidazole ribonucleotide mutase: sle_42160.
8. 1-(5-Phospho-D-ribosyl)-5-amino-4-imidazolecarboxylate <=> 1-(5'-Phosphoribosyl)-5-amino-4-(N-succinocarboxamide)-imidazole. ATP + 1-(5-Phospho-D-ribosyl)-5-amino-4-imidazolecarboxylate + L-Aspartate <=> ADP + Orthophosphate + 1-(5'-Phosphoribosyl)-5-amino-4-(N-succinocarboxamide)-imidazole (R04591, EC 6.3.2.6). Catalysed by phosphoribosylaminoimidazole-succinocarboxamide synthase: sle_37400.
9. 1-(5'-Phosphoribosyl)-5-amino-4-(N-succinocarboxamide)-imidazole <=> 1-(5'-Phosphoribosyl)-5-amino-4-imidazolecarboxamide. 1-(5'-Phosphoribosyl)-5-amino-4-(N-succinocarboxamide)-imidazole <=> Fumarate + 1-(5'-Phosphoribosyl)-5-amino-4-imidazolecarboxamide (R04559, EC 4.3.2.2). Catalysed by adenylosuccinate lyase: sle_58140.
10. 1-(5'-Phosphoribosyl)-5-amino-4-imidazolecarboxamide <=> 1-(5'-Phosphoribosyl)-5-formamido-4-imidazolecarboxamide. 10-Formyltetrahydrofolate + 1-(5'-Phosphoribosyl)-5-amino-4-imidazolecarboxamide <=> Tetrahydrofolate + 1-(5'-Phosphoribosyl)-5-formamido-4-imidazolecarboxamide (R04560, EC 2.1.2.3). Catalysed by phosphoribosylaminoimidazolecarboxamide formyltransferase / IMP cyclohydrolase: sle_28620.
11. 1-(5'-Phosphoribosyl)-5-formamido-4-imidazolecarboxamide <=> IMP. IMP + H2O <=> 1-(5'-Phosphoribosyl)-5-formamido-4-imidazolecarboxamide (R01127, EC 3.5.4.10). Catalysed by phosphoribosylaminoimidazolecarboxamide formyltransferase / IMP cyclohydrolase: sle_28620.

[Glycolysis (Embden-Meyerhof pathway), glucose => pyruvate (module M00001, complete in this genome)]
1. alpha-D-Glucose <=> alpha-D-Glucose 6-phosphate. ATP + alpha-D-Glucose <=> ADP + alpha-D-Glucose 6-phosphate (R01786, EC 2.7.1.2). Catalysed by glucokinase: sle_13980, sle_14200, sle_39050, sle_50130, sle_60310. Alternatively: Polyphosphate + alpha-D-Glucose <=> Polyphosphate + alpha-D-Glucose 6-phosphate (R02189, EC 2.7.1.63). Catalysed by polyphosphate glucokinase: sle_26530.
2. alpha-D-Glucose 6-phosphate <=> D-Fructose 6-phosphate. Reaction R13199 (sle_11640, sle_51990), as in step 9 of module M00004.
3. D-Fructose 6-phosphate <=> D-Fructose 1,6-bisphosphate. ATP + D-Fructose 6-phosphate <=> ADP + D-Fructose 1,6-bisphosphate (R00756, EC 2.7.1.11). Catalysed by ATP-dependent phosphofructokinase / diphosphate-dependent phosphofructokinase: sle_22320, sle_58830.
4. D-Fructose 1,6-bisphosphate <=> Glycerone phosphate + D-Glyceraldehyde 3-phosphate (R01068, EC 4.1.2.13). Catalysed by fructose-bisphosphate aldolase, class II: sle_33810, sle_60620.
5. Glycerone phosphate <=> D-Glyceraldehyde 3-phosphate. D-Glyceraldehyde 3-phosphate <=> Glycerone phosphate (R01015, EC 5.3.1.1). Catalysed by triosephosphate isomerase (TIM): sle_51950, sle_59930.
6. D-Glyceraldehyde 3-phosphate <=> 3-Phospho-D-glyceroyl phosphate. D-Glyceraldehyde 3-phosphate + Orthophosphate + NAD+ <=> 3-Phospho-D-glyceroyl phosphate + NADH + H+ (R01061, EC 1.2.1.12). Catalysed by glyceraldehyde 3-phosphate dehydrogenase (phosphorylating): sle_04210, sle_13240, sle_51930.
7. 3-Phospho-D-glyceroyl phosphate <=> 3-Phospho-D-glycerate. ATP + 3-Phospho-D-glycerate <=> ADP + 3-Phospho-D-glyceroyl phosphate (R01512, EC 2.7.2.3). Catalysed by phosphoglycerate kinase: sle_51940.
8. 3-Phospho-D-glycerate <=> 2-Phospho-D-glycerate. 2-Phospho-D-glycerate <=> 3-Phospho-D-glycerate (R01518, EC 5.4.2.11). Catalysed by 2,3-bisphosphoglycerate-dependent phosphoglycerate mutase: sle_38540.
9. 2-Phospho-D-glycerate <=> Phosphoenolpyruvate. 2-Phospho-D-glycerate <=> Phosphoenolpyruvate + H2O (R00658, EC 4.2.1.11). Catalysed by enolase 1/2/3: sle_41810.
10. Phosphoenolpyruvate <=> Pyruvate. ATP + Pyruvate <=> ADP + Phosphoenolpyruvate (R00200, EC 2.7.1.40). Catalysed by pyruvate kinase: sle_22350, sle_51250.

[Histidine biosynthesis, PRPP => histidine (module M00026, complete in this genome)]
1. 5-Phospho-alpha-D-ribose 1-diphosphate <=> 1-(5-Phospho-D-ribosyl)-ATP. 1-(5-Phospho-D-ribosyl)-ATP + Diphosphate <=> ATP + 5-Phospho-alpha-D-ribose 1-diphosphate (R01071, EC 2.4.2.17). Catalysed by ATP phosphoribosyltransferase: sle_56570.
2. 1-(5-Phospho-D-ribosyl)-ATP <=> Phosphoribosyl-AMP. 1-(5-Phospho-D-ribosyl)-ATP + H2O <=> Phosphoribosyl-AMP + Diphosphate (R04035, EC 3.6.1.31). Catalysed by phosphoribosyl-ATP pyrophosphohydrolase: sle_56560.
3. Phosphoribosyl-AMP <=> 5-(5-Phospho-D-ribosylaminoformimino)-1-(5-phosphoribosyl)-imidazole-4-carboxamide. Phosphoribosyl-AMP + H2O <=> 5-(5-Phospho-D-ribosylaminoformimino)-1-(5-phosphoribosyl)-imidazole-4-carboxamide (R04037, EC 3.5.4.19). Catalysed by phosphoribosyl-AMP cyclohydrolase: sle_50960.
4. 5-(5-Phospho-D-ribosylaminoformimino)-1-(5-phosphoribosyl)-imidazole-4-carboxamide <=> N-(5'-Phospho-D-1'-ribulosylformimino)-5-amino-1-(5''-phospho-D-ribosyl)-4-imidazolecarboxamide (R04640, EC 5.3.1.16). Catalysed by phosphoribosyl isomerase A: sle_50920.
5. N-(5'-Phospho-D-1'-ribulosylformimino)-5-amino-1-(5''-phospho-D-ribosyl)-4-imidazolecarboxamide <=> D-erythro-1-(Imidazol-4-yl)glycerol 3-phosphate. N-(5'-Phospho-D-1'-ribulosylformimino)-5-amino-1-(5''-phospho-D-ribosyl)-4-imidazolecarboxamide + L-Glutamine <=> D-erythro-1-(Imidazol-4-yl)glycerol 3-phosphate + 1-(5'-Phosphoribosyl)-5-amino-4-imidazolecarboxamide + L-Glutamate (R04558, EC 4.3.2.10). Catalysed by imidazole glycerol-phosphate synthase subunit HisF: sle_50940; imidazole glycerol-phosphate synthase subunit HisH: sle_50910.
6. D-erythro-1-(Imidazol-4-yl)glycerol 3-phosphate <=> 3-(Imidazol-4-yl)-2-oxopropyl phosphate. D-erythro-1-(Imidazol-4-yl)glycerol 3-phosphate <=> 3-(Imidazol-4-yl)-2-oxopropyl phosphate + H2O (R03457, EC 4.2.1.19). Catalysed by imidazoleglycerol-phosphate dehydratase: sle_50890.
7. 3-(Imidazol-4-yl)-2-oxopropyl phosphate <=> L-Histidinol phosphate. L-Histidinol phosphate + 2-Oxoglutarate <=> 3-(Imidazol-4-yl)-2-oxopropyl phosphate + L-Glutamate (R03243, EC 2.6.1.9). Catalysed by histidinol-phosphate aminotransferase: sle_36490, sle_50880, sle_52740.
8. L-Histidinol phosphate <=> L-Histidinol. L-Histidinol phosphate + H2O <=> L-Histidinol + Orthophosphate (R03013, EC 3.1.3.15). Catalysed by histidinol-phosphatase: sle_25320.
9. L-Histidinol <=> L-Histidinal. L-Histidinol + NAD+ <=> L-Histidinal + NADH + H+ (R03012, EC 1.1.1.23). Catalysed by histidinol dehydrogenase: sle_50870.
10. L-Histidinal <=> L-Histidine. L-Histidinal + H2O + NAD+ <=> L-Histidine + NADH + H+ (R01163, EC 1.1.1.23). Catalysed by histidinol dehydrogenase: sle_50870.

[Lysine biosynthesis, succinyl-DAP pathway, aspartate => lysine (module M00016, complete in this genome)]
1. L-Aspartate <=> 4-Phospho-L-aspartate. ATP + L-Aspartate <=> ADP + 4-Phospho-L-aspartate (R00480, EC 2.7.2.4). Catalysed by aspartate kinase: sle_33510.
2. 4-Phospho-L-aspartate <=> L-Aspartate 4-semialdehyde. L-Aspartate 4-semialdehyde + Orthophosphate + NADP+ <=> 4-Phospho-L-aspartate + NADPH + H+ (R02291, EC 1.2.1.11). Catalysed by aspartate-semialdehyde dehydrogenase: sle_33500, sle_45970.
3. L-Aspartate 4-semialdehyde <=> (2S,4S)-4-Hydroxy-2,3,4,5-tetrahydrodipicolinate. L-Aspartate 4-semialdehyde + Pyruvate <=> (2S,4S)-4-Hydroxy-2,3,4,5-tetrahydrodipicolinate + H2O (R10147, EC 4.3.3.7). Catalysed by 4-hydroxy-tetrahydrodipicolinate synthase: sle_19250, sle_52270, sle_52430.
4. (2S,4S)-4-Hydroxy-2,3,4,5-tetrahydrodipicolinate <=> 2,3,4,5-Tetrahydrodipicolinate. 2,3,4,5-Tetrahydrodipicolinate + NAD+ + H2O <=> (2S,4S)-4-Hydroxy-2,3,4,5-tetrahydrodipicolinate + NADH + H+ (R04198, EC 1.17.1.8). Catalysed by 4-hydroxy-tetrahydrodipicolinate reductase: sle_19300. Alternatively: 2,3,4,5-Tetrahydrodipicolinate + NADP+ + H2O <=> (2S,4S)-4-Hydroxy-2,3,4,5-tetrahydrodipicolinate + NADPH + H+ (R04199, EC 1.17.1.8). Catalysed by 4-hydroxy-tetrahydrodipicolinate reductase: sle_19300.
5. 2,3,4,5-Tetrahydrodipicolinate <=> N-Succinyl-2-L-amino-6-oxoheptanedioate. Succinyl-CoA + 2,3,4,5-Tetrahydrodipicolinate + H2O <=> CoA + N-Succinyl-2-L-amino-6-oxoheptanedioate (R04365, EC 2.3.1.117). Catalysed by 2,3,4,5-tetrahydropyridine-2,6-dicarboxylate N-succinyltransferase: sle_52250.
6. N-Succinyl-2-L-amino-6-oxoheptanedioate <=> N-Succinyl-LL-2,6-diaminoheptanedioate. N-Succinyl-LL-2,6-diaminoheptanedioate + 2-Oxoglutarate <=> N-Succinyl-2-L-amino-6-oxoheptanedioate + L-Glutamate (R04475, EC 2.6.1.17). Catalysed by acetylornithine/N-succinyldiaminopimelate aminotransferase: sle_55350; N-succinyldiaminopimelate aminotransferase: sle_00960, sle_33880.
7. N-Succinyl-LL-2,6-diaminoheptanedioate <=> LL-2,6-Diaminoheptanedioate. N-Succinyl-LL-2,6-diaminoheptanedioate + H2O <=> Succinate + LL-2,6-Diaminoheptanedioate (R02734, EC 3.5.1.18). Catalysed by succinyl-diaminopimelate desuccinylase: sle_26030.
8. LL-2,6-Diaminoheptanedioate <=> meso-2,6-Diaminoheptanedioate (R02735, EC 5.1.1.7). Catalysed by diaminopimelate epimerase: sle_18780.
9. meso-2,6-Diaminoheptanedioate <=> L-Lysine. meso-2,6-Diaminoheptanedioate <=> L-Lysine + CO2 (R00451, EC 4.1.1.20). Catalysed by diaminopimelate decarboxylase: sle_23080, sle_42030, sle_63730.

[Cobalamin biosynthesis, cobyrinate a,c-diamide => cobalamin (module M00122, complete in this genome)]
1. Cob(II)yrinate a,c diamide <=> Adenosyl cobyrinate a,c diamide. 2 ATP + 2 Cob(II)yrinate a,c diamide + [Reduced NADPH---hemoprotein reductase] <=> 2 Triphosphate + 2 Adenosyl cobyrinate a,c diamide + [Oxidized NADPH---hemoprotein reductase] (R12184, EC 2.5.1.17). Catalysed by cob(I)alamin adenosyltransferase: sle_22740; cob(I)alamin adenosyltransferase: sle_52820.
2. Adenosyl cobyrinate a,c diamide <=> Adenosyl cobyrinate hexaamide. Adenosyl cobyrinate a,c diamide + 4 L-Glutamine + 4 ATP + 4 H2O <=> Adenosyl cobyrinate hexaamide + 4 L-Glutamate + 4 Orthophosphate + 4 ADP (R05225, EC 6.3.5.10). Catalysed by adenosylcobyric acid synthase: sle_52850.
3. Adenosyl cobyrinate hexaamide <=> Adenosyl cobinamide. ATP + Adenosyl cobyrinate hexaamide + (R)-1-Aminopropan-2-ol <=> ADP + Orthophosphate + Adenosyl cobinamide (R07302, EC 6.3.1.10). Catalysed by adenosylcobinamide-phosphate synthase: sle_52860.
